PURINE METABOLISM in an organism or community that the file does not name
Subsystem of Reduced_model_CF_WT_P2_Bio142 (LewisLabUCSD/iCHO3K), a genome-scale metabolic model of an organism or community that the file does not name. It holds 28 reactions and 27 genes.

reaction | equation | compartment | EC | gene rule | PMID
ATP/AMP transport, peroxisomal | atp c10h12n5o13p3 [cytosol] + amp c10h12n5o7p [peroxisome] ⇌ amp c10h12n5o7p [cytosol] + atp c10h12n5o13p3 [peroxisome] | several | - | Slc25a17 | -
Adenosine 5-monophosphate phosphohydrolase (mitochondrial) | h2o + amp c10h12n5o7p → phosphate + adenosine | mitochondrion | 3.1.3.5 | Nt5c2 or Nt5c1a or Nt5c3a or Nt5c or Nt5e or Nt5c1b or Nt5m | -
Adenosine deaminase | H+ + h2o + adenosine → ammonium + inosine | cytosol | 3.5.4.4 | Ada | -
purine-nucleoside phosphorylase (Inosine) | phosphate + inosine ⇌ alpha-d-ribose 1-phosphate + hypoxanthine | cytosol | 2.4.2.1, 2.4.2.15 | Pnp | -
purine-nucleoside phosphorylase (Deoxyinosine) | phosphate + deoxyinosine ⇌ 2-deoxy-d-ribose 1-phosphate + hypoxanthine | cytosol | 2.4.2.1, 2.4.2.4 | Pnp | -
purine-nucleoside phosphorylase (Deoxyadenosine) | phosphate + deoxyadenosine ⇌ adenine + 2-deoxy-d-ribose 1-phosphate | cytosol | 2.4.2.1 | Pnp | -
purine-nucleoside phosphorylase (Deoxyguanosine) | phosphate + deoxyguanosine ⇌ 2-deoxy-d-ribose 1-phosphate + guanine | cytosol | 2.4.2.1, 2.4.2.4 | Pnp | -
purine-nucleoside phosphorylase (Guanosine) | phosphate + guanosine ⇌ alpha-d-ribose 1-phosphate + guanine | cytosol | 2.4.2.1, 2.4.2.15 | Pnp | -
Adenosine deaminase, extracellular | H+ + h2o + adenosine → ammonium + inosine | extracellular space | 3.5.4.4 | Ada | -
glutamine phosphoribosyldiphosphate amidotransferase | h2o + l-glutamine + 5-phospho-alpha-d-ribose 1-diphosphate → diphosphate + l-glutamate(1-) + 5-phospho-beta-d-ribosylamine | cytosol | 2.4.2.14 | Ppat | -
phosphoribosylglycinamide synthase | atp c10h12n5o13p3 + glycine + 5-phospho-beta-d-ribosylamine → H+ + phosphate + adp c10h12n5o10p2 + n1-(5-phospho-d-ribosyl)glycinamide | cytosol | 6.3.4.13 | Gart | -
phosphoribosylglycinamide formyltransferase | 10-formyltetrahydrofolate + n1-(5-phospho-d-ribosyl)glycinamide → H+ + 5,6,7,8-tetrahydrofolate + n2-formyl-n1-(5-phospho-d-ribosyl)glycinamide | cytosol | 2.1.2.2 | Gart | -
phosphoribosylformylglycinamidine synthase | atp c10h12n5o13p3 + h2o + l-glutamine + n2-formyl-n1-(5-phospho-d-ribosyl)glycinamide → H+ + l-glutamate(1-) + phosphate + adp c10h12n5o10p2 + 2-(formamido)-n1-(5-phospho-d-ribosyl)acetamidine | cytosol | 6.3.5.3 | Pfas | -
2-(Formamido)-N1-(5-phosphoribosyl)acetamidine cyclo-ligase (ADP-forming) Purine metabolism EC:6.3.3.1 | atp c10h12n5o13p3 + 2-(formamido)-n1-(5-phospho-d-ribosyl)acetamidine → 2 H+ + phosphate + adp c10h12n5o10p2 + 5-amino-1-(5-phospho-d-ribosyl)imidazole | cytosol | 6.3.3.1 | Gart | -
phosphoribosylaminoimidazole carboxylase | co2 + 5-amino-1-(5-phospho-d-ribosyl)imidazole ⇌ H+ + 5-amino-1-(5-phospho-d-ribosyl)imidazole-4-carboxylate | cytosol | 4.1.1.21 | Paics | -
phosphoribosylaminoimidazolesuccinocarboxamide synthase | l-aspartate(1-) + atp c10h12n5o13p3 + 5-amino-1-(5-phospho-d-ribosyl)imidazole-4-carboxylate ⇌ H+ + phosphate + adp c10h12n5o10p2 + (s)-2-[5-amino-1-(5-phospho-d-ribosyl)imidazole-4-carboxamido]succinate | cytosol | - | Paics | -
adenylosuccinate lyase | (s)-2-[5-amino-1-(5-phospho-d-ribosyl)imidazole-4-carboxamido]succinate → fumarate + 5-amino-1-(5-phospho-d-ribosyl)imidazole-4-carboxamide | cytosol | - | Adsl | -
phosphoribosylaminoimidazolecarboxamide formyltransferase | 5-amino-1-(5-phospho-d-ribosyl)imidazole-4-carboxamide + 10-formyltetrahydrofolate ⇌ 5,6,7,8-tetrahydrofolate + 5-formamido-1-(5-phospho-d-ribosyl)imidazole-4-carboxamide | cytosol | 2.1.2.3 | Atic | -
IMP cyclohydrolase | 5-formamido-1-(5-phospho-d-ribosyl)imidazole-4-carboxamide → h2o + imp c10h11n4o8p | cytosol | 2.1.2.3, 3.5.4.10 | Atic | -
5'-nucleotidase (IMP) | h2o + imp c10h11n4o8p → phosphate + inosine | cytosol | 3.1.3.5, 3.1.3.99 | Nt5c2 or Nt5c1b or Nt5c1a or Nt5c3a or Nt5e | -
5'-nucleotidase (dAMP), lysosome | h2o + damp(2-) → phosphate + 2-deoxyadenosine | lysosome | 3.1.3.5, 3.1.3.89 | Acp2 or Acp3 or Acp6 or Acp5 | -
5'-nucleotidase (AMP), lysosome | h2o + amp c10h12n5o7p → phosphate + adenosine | lysosome | 3.1.3.5 | Acp2 or Acp3 or Acp6 or Acp5 | -
5'-nucleotidase (dGMP), lysosomal | h2o + DGMP → phosphate + deoxyguanosine | lysosome | 3.1.3.5, 3.1.3.89 | Acp2 or Acp3 or Acp6 or Acp5 | -
5'-nucleotidase (GMP), lysosome | h2o + gmp c10h12n5o8p → phosphate + guanosine | lysosome | 3.1.3.5 | Acp2 or Acp3 or Acp6 or Acp5 | -
Pyrophosphate phosphohydrolase EC:3.6.1.1 | h2o + diphosphate → H+ + 2 phosphate | peroxisome | 3.6.1.1 | Ppa1 or Lhpp or LOC100756805 | -
Guanosine 5-triphosphate pyrophosphohydrolase Purine metabolism EC:3.6.1.19 | h2o + gtp c10h12n5o14p3 → H+ + diphosphate + gmp c10h12n5o8p | cytosol | - | Itpa | -
xanthine dehydrogenase | h2o + NAD+ + xanthine → H+ + NADH + urate c5h4n4o3 | cytosol | 1.17.1.4 | Xdh | -
RE2888 | hydrogen peroxide + urate c5h4n4o3 ⇌ urea ch4n2o + alloxan | cytosol | - | Tpo or Prdx6 | -